Metabolic pathways - Desulfuromonas versatilis (part 6 of 7)
KEGG pathway dve01100
Organism: Desulfuromonas versatilis (Prokaryotes > Bacteria > Thermodesulfobacteriota > Desulfuromonas)
The steps and any description are KEGG's general ones. This genome's genes are matched to them by orthology.

## Further reactions
  2-Oxoglutarate <=> Succinyl-CoA. 2-Oxoglutarate + CoA + NAD+ <=> Succinyl-CoA + CO2 + NADH + H+ (R08549, EC 1.2.1.105). Catalysed by 2-oxoglutarate dehydrogenase E1 component: sucA; dihydrolipoyl dehydrogenase: lpdA, DESUT3_11700; 2-oxoglutarate dehydrogenase E2 component (dihydrolipoamide succinyltransferase): DESUT3_35250.
  D-Glutamate <=> D-Glutamine. D-Glutamine + H2O <=> D-Glutamate + Ammonia (R01579, EC 3.5.1.2). Catalysed by glutaminase: glsA; phosphoribosylformylglycinamidine synthase subunit PurQ / glutaminase: purQ.
  Long-chain acyl-[acyl-carrier protein] <=> 5'-Methylthioadenosine. Acyl-[acyl-carrier protein] + S-Adenosyl-L-methionine <=> Acyl-carrier protein + 5'-Methylthioadenosine + N-Acyl-L-homoserine lactone (R08940, EC 2.3.1.184). Catalysed by acyl homoserine lactone synthase: luxI (DESUT3_08260).
  2-Methylpropanoyl-CoA <=> 2-Methylprop-2-enoyl-CoA. 2-Methylpropanoyl-CoA + Acceptor <=> 2-Methylprop-2-enoyl-CoA + Reduced acceptor (R02661, EC 1.3.8.1). Catalysed by butyryl-CoA dehydrogenase: DESUT3_19920.
  2-Methylprop-2-enoyl-CoA <=> (S)-3-Hydroxyisobutyryl-CoA. 2-Methylprop-2-enoyl-CoA + H2O <=> (S)-3-Hydroxyisobutyryl-CoA (R04224, EC 4.2.1.17). Catalysed by 3-hydroxyacyl-CoA dehydrogenase / enoyl-CoA hydratase / 3-hydroxybutyryl-CoA epimerase: DESUT3_13470.
  (S)-3-Hydroxyisobutyrate <=> (S)-Methylmalonate semialdehyde. (S)-3-Hydroxyisobutyrate + NAD+ <=> (S)-Methylmalonate semialdehyde + NADH + H+ (R05066, EC 1.1.1.31). Catalysed by 3-hydroxyisobutyrate dehydrogenase: ghr (DESUT3_40210).
  (S)-Methylmalonate semialdehyde <=> Methylmalonate. (S)-Methylmalonate semialdehyde + NAD+ + H2O <=> Methylmalonate + NADH + H+ (R03869, EC 1.2.1.3). Catalysed by aldehyde dehydrogenase (NAD+): aldA.
  (S)-Methylmalonate semialdehyde <=> L-3-Aminoisobutanoate. L-3-Aminoisobutanoate + 2-Oxoglutarate <=> (S)-Methylmalonate semialdehyde + L-Glutamate (R04188, EC 2.6.1.22). Catalysed by 4-aminobutyrate aminotransferase / (S)-3-amino-2-methylpropionate transaminase / 5-aminovalerate transaminase: gabT.
  (9Z,12Z,15Z)-Octadecatrienoic acid <=> Phosphatidylcholine. Phosphatidylcholine + H2O <=> 1-Acyl-sn-glycero-3-phosphocholine + (9Z,12Z,15Z)-Octadecatrienoic acid (R07859, EC 3.1.1.4). Catalysed by phospholipase A1/A2: DESUT3_16870.
  Phosphatidylcholine <=> Phosphatidate. Phosphatidylcholine + H2O <=> Phosphatidate + Choline (R01310, EC 3.1.4.4). Catalysed by phospholipase D1/2: DESUT3_13500.
  (9Z,12Z,15Z)-Octadecatrienoic acid <=> Phosphatidylcholine. Phosphatidylcholine + H2O <=> 2-Acyl-sn-glycero-3-phosphocholine + (9Z,12Z,15Z)-Octadecatrienoic acid (R07860, EC 3.1.1.32). Catalysed by phospholipase A1/A2: DESUT3_16870.
  L-Phenylalanine <=> 2-Phenylacetamide. L-Phenylalanine + Oxygen <=> 2-Phenylacetamide + CO2 (R00698, EC 1.11.1.21). Catalysed by catalase-peroxidase: katG (DESUT3_06050), katG2 (DESUT3_16060).
  4-Coumaryl alcohol <=> p-Hydroxyphenyl lignin (R04007, EC 1.11.1.21). Catalysed by catalase-peroxidase: katG, katG2.
  Coniferyl alcohol <=> Guaiacyl lignin (R02596, EC 1.11.1.21). Catalysed by catalase-peroxidase: katG, katG2.
  Sinapyl alcohol <=> Syringyl lignin (R03919, EC 1.11.1.21). Catalysed by catalase-peroxidase: katG, katG2.
  Itaconate <=> Itaconyl-CoA. ATP + Itaconate + CoA <=> ADP + Orthophosphate + Itaconyl-CoA (R02404, EC 6.2.1.5). Catalysed by succinyl-CoA synthetase alpha subunit: sucD_1, sucD_2; succinyl-CoA synthetase beta subunit: sucC_1, sucC_2.
  D-Fructose 6-phosphate <=> D-Fructose 1,6-bisphosphate. Diphosphate + D-Fructose 6-phosphate <=> Orthophosphate + D-Fructose 1,6-bisphosphate (R00764, EC 2.7.1.90). Catalysed by ATP-dependent phosphofructokinase / diphosphate-dependent phosphofructokinase: pfk-2, pfk-1.
  GTP <=> GMP. GTP + H2O <=> GMP + Diphosphate (R00426, EC 3.6.1.9). Catalysed by nucleoside triphosphate diphosphatase: mazG.
  GTP <=> Guanosine 3'-diphosphate 5'-triphosphate. ATP + GTP <=> AMP + Guanosine 3'-diphosphate 5'-triphosphate (R00429, EC 2.7.6.5). Catalysed by GTP diphosphokinase / guanosine-3',5'-bis(diphosphate) 3'-diphosphatase: DESUT3_18120, relA (DESUT3_22420).
  Guanosine 3'-diphosphate 5'-triphosphate <=> Guanosine 3',5'-bis(diphosphate). Guanosine 3'-diphosphate 5'-triphosphate + H2O <=> Guanosine 3',5'-bis(diphosphate) + Orthophosphate (R03409, EC 3.6.1.11, 3.6.1.40). Catalysed by exopolyphosphatase / guanosine-5'-triphosphate,3'-diphosphate pyrophosphatase: gppA-1 (DESUT3_20820), gppA-2 (DESUT3_38760).
  Guanosine 3',5'-bis(diphosphate) <=> GDP. Guanosine 3',5'-bis(diphosphate) + H2O <=> GDP + Diphosphate (R00336, EC 3.1.7.2). Catalysed by GTP diphosphokinase / guanosine-3',5'-bis(diphosphate) 3'-diphosphatase: DESUT3_18120, relA.
  GDP <=> GTP. GTP + Pyruvate <=> GDP + Phosphoenolpyruvate (R00430, EC 2.7.1.40). Catalysed by pyruvate kinase: pyk_1, pyk_2.
  GTP <=> 3',5'-Cyclic GMP. GTP <=> 3',5'-Cyclic GMP + Diphosphate (R00434, EC 4.6.1.1). Catalysed by adenylate cyclase: DESUT3_09150, DESUT3_16650, DESUT3_38810.
  Guanine <=> GMP. GMP + Diphosphate <=> Guanine + 5-Phospho-alpha-D-ribose 1-diphosphate (R01229, EC 2.4.2.22, 2.4.2.8). Catalysed by hypoxanthine phosphoribosyltransferase: hpt (DESUT3_12090); xanthine phosphoribosyltransferase: xpt (DESUT3_15370).
  Xanthine <=> Xanthosine 5'-phosphate. Xanthosine 5'-phosphate + Diphosphate <=> Xanthine + 5-Phospho-alpha-D-ribose 1-diphosphate (R02142, EC 2.4.2.22, 2.4.2.8). Catalysed by hypoxanthine phosphoribosyltransferase: hpt; xanthine phosphoribosyltransferase: xpt.
  Xanthosine 5'-phosphate <=> Xanthosine. Xanthosine 5'-phosphate + H2O <=> Xanthosine + Orthophosphate (R02719, EC 3.1.3.5). Catalysed by 5'-nucleotidase: DESUT3_15510; 5'/3'-nucleotidase: surE.
  Xanthosine <=> Xanthine. Xanthosine + Orthophosphate <=> Xanthine + alpha-D-Ribose 1-phosphate (R02297, EC 2.4.2.1). Catalysed by purine-nucleoside phosphorylase: deoD; purine/pyrimidine-nucleoside phosphorylase: DESUT3_32970.
  dGTP <=> dGMP. dGTP + H2O <=> dGMP + Diphosphate (R01855, EC 3.6.1.-). Catalysed by XTP/dITP diphosphohydrolase: DESUT3_26530.
  dGTP <=> Deoxyguanosine. dGTP + H2O <=> Deoxyguanosine + Triphosphate (R01856, EC 3.1.5.1). Catalysed by dGTPase: DESUT3_14670.
  Deoxyguanosine <=> dGMP. dGMP + H2O <=> Deoxyguanosine + Orthophosphate (R01968, EC 3.1.3.5). Catalysed by 5'-nucleotidase: DESUT3_15510; 5'/3'-nucleotidase: surE.
  Deoxyguanosine <=> Guanine. Deoxyguanosine + Orthophosphate <=> Guanine + 2-Deoxy-D-ribose 1-phosphate (R01969, EC 2.4.2.1). Catalysed by purine-nucleoside phosphorylase: deoD.
  GTP <=> dGTP. GTP + Formate <=> dGTP + CO2 + H2O (R11633, EC 1.1.98.6). Catalysed by ribonucleoside-triphosphate reductase (formate): DESUT3_08560.
  Dihydrofolate <=> Folate. Dihydrofolate + NAD+ <=> Folate + NADH + H+ (R02235, EC 1.5.1.3). Catalysed by dihydrofolate reductase: DESUT3_05360.
  Folate <=> Tetrahydrofolate. Tetrahydrofolate + 2 NAD+ <=> Folate + 2 NADH + 2 H+ (R00937, EC 1.5.1.3). Catalysed by dihydrofolate reductase: DESUT3_05360.
  Folinic acid <=> 5,10-Methenyltetrahydrofolate. ATP + Folinic acid + H+ <=> ADP + Orthophosphate + 5,10-Methenyltetrahydrofolate (R02301, EC 6.3.3.2). Catalysed by 5-formyltetrahydrofolate cyclo-ligase: DESUT3_12390.
  Tetrahydrofolate <=> 10-Formyltetrahydrofolate. L-Methionyl-tRNA + 10-Formyltetrahydrofolate <=> Tetrahydrofolate + N-Formylmethionyl-tRNA (R03940, EC 2.1.2.9). Catalysed by methionyl-tRNA formyltransferase: fmt (DESUT3_04240).
  Tetrahydrofolate <=> 5,10-Methenyltetrahydrofolate. 5'-Phosphoribosylglycinamide + 5,10-Methenyltetrahydrofolate + H2O <=> 5'-Phosphoribosyl-N-formylglycinamide + Tetrahydrofolate (R04326, EC 2.1.2.2). Catalysed by phosphoribosylglycinamide formyltransferase 1: purN.
  Folate <=> Tetrahydrofolate. Tetrahydrofolate + 2 NADP+ <=> Folate + 2 NADPH + 2 H+ (R00940, EC 1.5.1.3). Catalysed by dihydrofolate reductase: DESUT3_05360.
  Dihydrofolate <=> Folate. Dihydrofolate + NADP+ <=> Folate + NADPH + H+ (R02236, EC 1.5.1.3). Catalysed by dihydrofolate reductase: DESUT3_05360.
  L-Methionine <=> Methanethiol. O-Acetyl-L-homoserine + Methanethiol <=> L-Methionine + Acetate (R00651, EC 2.5.1.49). Catalysed by O-acetylhomoserine (thiol)-lyase: DESUT3_13120, metY-1 (DESUT3_18430), metY-2 (DESUT3_18440).
  Hydrogen sulfide <=> Thiosulfate. Thiosulfate + Menaquinol <=> Sulfite + Hydrogen sulfide + Menaquinone (R10149, EC 1.8.5.5). Catalysed by thiosulfate reductase / polysulfide reductase chain A: DESUT3_07870.
  Thiosulfate <=> Sulfite. Thiosulfate + Cyanide ion <=> Sulfite + Thiocyanate (R01931, EC 2.8.1.1). Catalysed by thiosulfate/3-mercaptopyruvate sulfurtransferase: DESUT3_16240.
  Adenylyl sulfate <=> P1,P4-Bis(5'-adenosyl)tetraphosphate. Adenylyl sulfate + ATP <=> Sulfate + P1,P4-Bis(5'-adenosyl)tetraphosphate (R01618, EC 2.7.7.53). Catalysed by ATP adenylyltransferase: DESUT3_18690.
  AMP <=> Adenine. AMP + H2O <=> Adenine + D-Ribose 5-phosphate (R00182, EC 3.2.2.4). Catalysed by AMP nucleosidase: DESUT3_09410.
  Adenosine <=> Adenine. Adenosine + Orthophosphate <=> Adenine + alpha-D-Ribose 1-phosphate (R01561, EC 2.4.2.1). Catalysed by purine-nucleoside phosphorylase: deoD; purine-nucleoside/S-methyl-5'-thioadenosine phosphorylase / adenosine deaminase: DESUT3_35020; purine/pyrimidine-nucleoside phosphorylase: DESUT3_32970.
  AMP <=> Adenine. AMP + Diphosphate <=> Adenine + 5-Phospho-alpha-D-ribose 1-diphosphate (R00190, EC 2.4.2.7). Catalysed by adenine phosphoribosyltransferase: apt (DESUT3_21640).
  P1,P4-Bis(5'-adenosyl)tetraphosphate <=> ADP. ADP + ATP <=> Orthophosphate + P1,P4-Bis(5'-adenosyl)tetraphosphate (R00126, EC 2.7.7.53). Catalysed by ATP adenylyltransferase: DESUT3_18690.
  ATP <=> AMP. ATP + H2O <=> AMP + Diphosphate (R00087, EC 3.6.1.9). Catalysed by nucleoside triphosphate diphosphatase: mazG.
  ATP <=> 3',5'-Cyclic AMP. ATP <=> 3',5'-Cyclic AMP + Diphosphate (R00089, EC 4.6.1.1). Catalysed by adenylate cyclase: DESUT3_09150, DESUT3_16650, DESUT3_38810.
  dATP <=> dADP. dATP + Pyruvate <=> dADP + Phosphoenolpyruvate (R01138, EC 2.7.1.40). Catalysed by pyruvate kinase: pyk_1, pyk_2.
  dADP <=> dAMP. ATP + dAMP <=> ADP + dADP (R01547, EC 2.7.4.3). Catalysed by adenylate kinase: adk.
  dAMP <=> Deoxyadenosine. dAMP + H2O <=> Deoxyadenosine + Orthophosphate (R02088, EC 3.1.3.5). Catalysed by 5'-nucleotidase: DESUT3_15510; 5'/3'-nucleotidase: surE.
  Deoxyadenosine <=> Adenine. Deoxyadenosine + Orthophosphate <=> Adenine + 2-Deoxy-D-ribose 1-phosphate (R02557, EC 2.4.2.1). Catalysed by purine-nucleoside phosphorylase: deoD.
  ATP <=> dATP. ATP + Formate <=> dATP + CO2 + H2O (R11634, EC 1.1.98.6). Catalysed by ribonucleoside-triphosphate reductase (formate): DESUT3_08560.
  Methanethiol <=> Dimethyl sulfide. S-Adenosyl-L-methionine + Methanethiol <=> S-Adenosyl-L-homocysteine + Dimethyl sulfide (R11546, EC 2.1.1.334). Catalysed by methanethiol S-methyltransferase: DESUT3_18100.
  S-Methyl-1-thio-D-xylulose 5-phosphate <=> 1-Deoxy-D-xylulose 5-phosphate. S-Methyl-1-thio-D-xylulose 5-phosphate + Glutathione <=> 1-Deoxy-D-xylulose 5-phosphate + S-(Methylsulfanyl)glutathione (R12946, EC 2.8.4.6). Catalysed by S-methyl-1-thioxylulose 5-phosphate methylthiotransferase: DESUT3_33930.
  Cob(I)yrinate a,c diamide <=> Adenosyl cobyrinate a,c diamide. Cob(I)yrinate a,c diamide + ATP <=> Adenosyl cobyrinate a,c diamide + Triphosphate (R05220, EC 2.5.1.17). Catalysed by cob(I)alamin adenosyltransferase: DESUT3_05010, DESUT3_07990.
  1-(5'-Phosphoribosyl)-5-amino-4-imidazolecarboxamide <=> 5-Amino-4-imidazolecarboxyamide. 1-(5'-Phosphoribosyl)-5-amino-4-imidazolecarboxamide + Diphosphate <=> 5-Amino-4-imidazolecarboxyamide + 5-Phospho-alpha-D-ribose 1-diphosphate (R04378, EC 2.4.2.7). Catalysed by adenine phosphoribosyltransferase: apt.
  Hypoxanthine <=> Deoxyinosine. Deoxyinosine + Orthophosphate <=> Hypoxanthine + 2-Deoxy-D-ribose 1-phosphate (R02748, EC 2.4.2.1). Catalysed by purine-nucleoside phosphorylase: deoD.
  IMP <=> Hypoxanthine. IMP + Diphosphate <=> Hypoxanthine + 5-Phospho-alpha-D-ribose 1-diphosphate (R01132, EC 2.4.2.8). Catalysed by hypoxanthine phosphoribosyltransferase: hpt.
  IMP <=> GMP. IMP + Ammonia + NADP+ <=> GMP + NADPH + H+ (R01134, EC 1.7.1.7). Catalysed by GMP reductase: guaC (DESUT3_32870).
  Dimethylallyl diphosphate <=> tRNA containing 6-isopentenyladenosine. Dimethylallyl diphosphate + tRNA adenine <=> Diphosphate + tRNA containing 6-isopentenyladenosine (R01122, EC 2.5.1.75). Catalysed by tRNA dimethylallyltransferase: miaA2 (DESUT3_04100), miaA (DESUT3_22240).
  3-Methyl-2-oxobutanoic acid <=> [Dihydrolipoyllysine-residue (2-methylpropanoyl)transferase] S-(2-methylpropanoyl)dihydrolipoyllysine. 3-Methyl-2-oxobutanoic acid + Enzyme N6-(lipoyl)lysine <=> [Dihydrolipoyllysine-residue (2-methylpropanoyl)transferase] S-(2-methylpropanoyl)dihydrolipoyllysine + CO2 (R01701, EC 1.2.4.4). Catalysed by 2-oxoisovalerate dehydrogenase E1 component subunit beta: bkdB.
  2-Oxobutanoate <=> 2-(alpha-Hydroxypropyl)thiamine diphosphate. 2-Oxobutanoate + Thiamin diphosphate <=> 2-(alpha-Hydroxypropyl)thiamine diphosphate + CO2 (R10996, EC 1.2.4.4). Catalysed by 2-oxoisovalerate dehydrogenase E1 component subunit beta: bkdB.
  2-(alpha-Hydroxypropyl)thiamine diphosphate <=> Enzyme N6-(S-propyldihydrolipoyl)lysine. 2-(alpha-Hydroxypropyl)thiamine diphosphate + Enzyme N6-(lipoyl)lysine <=> Enzyme N6-(S-propyldihydrolipoyl)lysine + Thiamin diphosphate (R10997, EC 1.2.4.4). Catalysed by 2-oxoisovalerate dehydrogenase E1 component subunit beta: bkdB.
  (S)-3-Methyl-2-oxopentanoic acid <=> [Dihydrolipoyllysine-residue (2-methylpropanoyl)transferase] S-(2-methylbutanoyl)dihydrolipoyllysine. (S)-3-Methyl-2-oxopentanoic acid + Enzyme N6-(lipoyl)lysine <=> [Dihydrolipoyllysine-residue (2-methylpropanoyl)transferase] S-(2-methylbutanoyl)dihydrolipoyllysine + CO2 (R04225, EC 1.2.4.4). Catalysed by 2-oxoisovalerate dehydrogenase E1 component subunit beta: bkdB.
  D-Fructose 1-phosphate <=> Glycerone phosphate. D-Fructose 1-phosphate <=> Glycerone phosphate + D-Glyceraldehyde (R02568, EC 4.1.2.13). Catalysed by fructose-bisphosphate aldolase, class II: fbaA.
  D-Mannose <=> D-Mannose 6-phosphate. Protein N(pi)-phospho-L-histidine + D-Mannose <=> Protein histidine + D-Mannose 6-phosphate (R02630, EC 2.7.1.191). Catalysed by mannose PTS system EIIA component: DESUT3_25520.
  beta-D-Glucose <=> beta-D-Glucose 6-phosphate. ATP + beta-D-Glucose <=> ADP + beta-D-Glucose 6-phosphate (R01600, EC 2.7.1.2). Catalysed by glucokinase: DESUT3_18720.
  CTP <=> CMP. CTP + H2O <=> CMP + Diphosphate (R00515, EC 3.6.1.9, 3.6.1.-). Catalysed by nucleoside triphosphate diphosphatase: mazG; nucleoside triphosphate pyrophosphatase: DESUT3_34360.
  CMP <=> Cytidine. CMP + H2O <=> Cytidine + Orthophosphate (R00511, EC 3.1.3.5). Catalysed by 5'-nucleotidase: DESUT3_15510; 5'/3'-nucleotidase: surE.
  Uracil <=> Cytosine. Cytosine + H2O <=> Uracil + Ammonia (R00974, EC 3.5.4.1). Catalysed by cytosine/creatinine deaminase: DESUT3_05150.
  Cytidine <=> Cytosine. Cytidine + Orthophosphate <=> Cytosine + alpha-D-Ribose 1-phosphate (R02296, EC 2.4.2.2). Catalysed by purine/pyrimidine-nucleoside phosphorylase: DESUT3_32970.
  CDP <=> CMP. ATP + CMP <=> ADP + CDP (R00512, EC 2.7.4.25). Catalysed by CMP/dCMP kinase: cmk (DESUT3_24910).
  dUDP <=> dUMP. ATP + dUMP <=> ADP + dUDP (R02098, EC 2.7.4.9). Catalysed by dTMP kinase: tmk.
  dUMP <=> dCMP. dCMP + H2O <=> dUMP + Ammonia (R01663, EC 3.5.4.12). Catalysed by dCMP deaminase: DESUT3_18310.
  dUTP <=> UTP. UTP + Formate <=> dUTP + CO2 + H2O (R11635, EC 1.1.98.6). Catalysed by ribonucleoside-triphosphate reductase (formate): DESUT3_08560.
  CTP <=> dCTP. CTP + Formate <=> dCTP + CO2 + H2O (R11636, EC 1.1.98.6). Catalysed by ribonucleoside-triphosphate reductase (formate): DESUT3_08560.
  L-Lysine <=> (3S)-3,6-Diaminohexanoate (R00461, EC 5.4.3.2). Catalysed by lysine 2,3-aminomutase: kamA (DESUT3_13440), yjeK_1 (DESUT3_27970), yjeK_2 (DESUT3_31190).
  5-Aminopentanoate <=> D-Proline (R02825, EC 1.21.4.1). Catalysed by D-proline reductase (dithiol) PrdB: DESUT3_02860.
  L-Serine <=> Dehydroalanine. L-Serine <=> Dehydroalanine + H2O (R00590, EC 4.3.1.17). Catalysed by L-serine dehydratase: DESUT3_33400.
  L-Serine <=> 5,10-Methylenetetrahydromethanopterin. L-Serine + 5,6,7,8-Tetrahydromethanopterin <=> 5,10-Methylenetetrahydromethanopterin + Glycine + H2O (R09099, EC 2.1.2.1). Catalysed by glycine hydroxymethyltransferase: glyA.
  Uroporphyrinogen I <=> Coproporphyrinogen I. Uroporphyrinogen I <=> Coproporphyrinogen I + 4 CO2 (R04972, EC 4.1.1.37). Catalysed by uroporphyrinogen decarboxylase: hemE.
  Heme <=> Heme O. Heme + H2O + trans,trans-Farnesyl diphosphate <=> Heme O + Diphosphate (R07411, EC 2.5.1.141). Catalysed by heme o synthase: DESUT3_31290.
  Hydroxyproline <=> L-1-Pyrroline-3-hydroxy-5-carboxylate. Hydroxyproline + NAD+ <=> L-1-Pyrroline-3-hydroxy-5-carboxylate + NADH + H+ (R03291, EC 1.5.1.2). Catalysed by pyrroline-5-carboxylate reductase: proC.
  Hydroxyproline <=> L-1-Pyrroline-3-hydroxy-5-carboxylate. Hydroxyproline + NADP+ <=> L-1-Pyrroline-3-hydroxy-5-carboxylate + NADPH + H+ (R03293, EC 1.5.1.2). Catalysed by pyrroline-5-carboxylate reductase: proC.
  alpha-D-Ribose 1-phosphate <=> D-Ribose 5-phosphate (R01057, EC 5.4.2.2, 5.4.2.7). Catalysed by phosphoglucomutase: pgm; phosphopentomutase: deoB (DESUT3_14620).
  UMP <=> UTP. UTP + H2O <=> UMP + Diphosphate (R00662, EC 3.6.1.9, 3.6.1.-). Catalysed by nucleoside triphosphate diphosphatase: mazG; nucleoside triphosphate pyrophosphatase: DESUT3_34360.
  UMP <=> Uridine. UMP + H2O <=> Uridine + Orthophosphate (R00963, EC 3.1.3.5). Catalysed by 5'-nucleotidase: DESUT3_15510; 5'/3'-nucleotidase: surE.
  UMP <=> Uracil. UMP + Diphosphate <=> Uracil + 5-Phospho-alpha-D-ribose 1-diphosphate (R00966, EC 2.4.2.9). Catalysed by uracil phosphoribosyltransferase: upp (DESUT3_22080); pyrimidine operon attenuation protein / uracil phosphoribosyltransferase: pyrR (DESUT3_20620).
  Thiamin diphosphate <=> Thiamin triphosphate. Thiamin diphosphate + ADP <=> Thiamin triphosphate + AMP (R11319, EC 2.7.4.3). Catalysed by adenylate kinase: adk.
  Inositol 1-phosphate <=> myo-Inositol. Inositol 1-phosphate + H2O <=> myo-Inositol + Orthophosphate (R01185, EC 3.1.3.25). Catalysed by myo-inositol-1(or 4)-monophosphatase: hisN.
  Menaquinone <=> Menaquinol. Menaquinone + H+ + NADH <=> Menaquinol + NAD+ (R02964, EC 1.6.5.2). Catalysed by NAD(P)H dehydrogenase (quinone): wrbA (DESUT3_38250).
  2-Polyprenyl-6-methoxy-1,4-benzoquinone <=> 2-Polyprenyl-3-methyl-6-methoxy-1,4-benzoquinone. 2-Polyprenyl-6-methoxy-1,4-benzoquinone + S-Adenosyl-L-methionine <=> 2-Polyprenyl-3-methyl-6-methoxy-1,4-benzoquinone + S-Adenosyl-L-homocysteine (R08774). Catalysed by demethylmenaquinone methyltransferase / 2-methoxy-6-polyprenyl-1,4-benzoquinol methylase: ubiE.
  Links Ubiquinol and Ubiquinone. 2 Ubiquinol + Oxygen + 4 H+ <=> 2 Ubiquinone + 2 H2O + 4 H+ (R11325, EC 7.1.1.7). Catalysed by cytochrome bd ubiquinol oxidase subunit I: cydA (DESUT3_27220); cytochrome bd ubiquinol oxidase subunit II: cydB (DESUT3_27210).
  meso-2,6-Diaminoheptanedioate <=> UDP-N-acetylmuramoyl-L-alanyl-gamma-D-glutamyl-meso-2,6-diaminopimelate. ATP + UDP-N-acetylmuramoyl-L-alanyl-D-glutamate + meso-2,6-Diaminoheptanedioate <=> ADP + Orthophosphate + UDP-N-acetylmuramoyl-L-alanyl-gamma-D-glutamyl-meso-2,6-diaminopimelate (R02788, EC 6.3.2.13). Catalysed by UDP-N-acetylmuramoyl-L-alanyl-D-glutamate--2,6-diaminopimelate ligase: murE (DESUT3_10260).
  UDP-N-acetylmuramoyl-L-alanyl-gamma-D-glutamyl-meso-2,6-diaminopimelate <=> UDP-N-acetylmuramoyl-L-alanyl-D-glutamyl-6-carboxy-L-lysyl-D-alanyl-D-alanine. ATP + UDP-N-acetylmuramoyl-L-alanyl-gamma-D-glutamyl-meso-2,6-diaminopimelate + D-Alanyl-D-alanine <=> ADP + Orthophosphate + UDP-N-acetylmuramoyl-L-alanyl-D-glutamyl-6-carboxy-L-lysyl-D-alanyl-D-alanine (R04617, EC 6.3.2.10). Catalysed by UDP-N-acetylmuramoyl-tripeptide--D-alanyl-D-alanine ligase: murF (DESUT3_10270).
  UDP-N-acetylmuramoyl-L-alanyl-D-glutamyl-6-carboxy-L-lysyl-D-alanyl-D-alanine <=> Undecaprenyl-diphospho-N-acetylmuramoyl-L-alanyl-D-glutamyl-meso-2,6-diaminopimeloyl-D-alanyl-D-alanine. UDP-N-acetylmuramoyl-L-alanyl-D-glutamyl-6-carboxy-L-lysyl-D-alanyl-D-alanine + di-trans,poly-cis-Undecaprenyl phosphate <=> UMP + Undecaprenyl-diphospho-N-acetylmuramoyl-L-alanyl-D-glutamyl-meso-2,6-diaminopimeloyl-D-alanyl-D-alanine (R05630, EC 2.7.8.13). Catalysed by phospho-N-acetylmuramoyl-pentapeptide-transferase: mraY (DESUT3_10280).
  Undecaprenyl-diphospho-N-acetylmuramoyl-L-alanyl-D-glutamyl-meso-2,6-diaminopimeloyl-D-alanyl-D-alanine <=> Undecaprenyl-diphospho-N-acetylmuramoyl-(N-acetylglucosamine)-L-alanyl-D-glutamyl-meso-2,6-diaminopimeloyl-D-alanyl-D-alanine. Undecaprenyl-diphospho-N-acetylmuramoyl-L-alanyl-D-glutamyl-meso-2,6-diaminopimeloyl-D-alanyl-D-alanine + UDP-N-acetyl-alpha-D-glucosamine <=> Undecaprenyl-diphospho-N-acetylmuramoyl-(N-acetylglucosamine)-L-alanyl-D-glutamyl-meso-2,6-diaminopimeloyl-D-alanyl-D-alanine + UDP (R05032, EC 2.4.1.227). Catalysed by UDP-N-acetylglucosamine--N-acetylmuramyl-(pentapeptide) pyrophosphoryl-undecaprenol N-acetylglucosamine transferase: murG (DESUT3_10310).
  UDP-glucose <=> D-Glucose 1-phosphate. UDP-glucose + H2O <=> UMP + D-Glucose 1-phosphate (R00287, EC 3.6.1.9). Catalysed by nucleoside triphosphate diphosphatase: mazG.
  D-Glucose + ADP-glucose <=> alpha,alpha-Trehalose. ADP-glucose + D-Glucose <=> alpha,alpha-Trehalose + ADP (R08946, EC 2.4.1.245). Catalysed by trehalose synthase: DESUT3_01350.
  alpha,alpha-Trehalose <=> D-Glucose. alpha,alpha-Trehalose + Orthophosphate <=> D-Glucose + beta-D-Glucose 1-phosphate (R02727, EC 2.4.1.64). Catalysed by alpha,alpha-trehalose phosphorylase: DESUT3_39730.
  UDP-glucose <=> alpha,alpha'-Trehalose 6-phosphate. UDP-glucose + alpha-D-Glucose 6-phosphate <=> UDP + alpha,alpha'-Trehalose 6-phosphate (R02737, EC 2.4.1.15). Catalysed by trehalose 6-phosphate synthase: DESUT3_01340.
  alpha,alpha'-Trehalose 6-phosphate <=> alpha,alpha-Trehalose. alpha,alpha'-Trehalose 6-phosphate + H2O <=> alpha,alpha-Trehalose + Orthophosphate (R02778, EC 3.1.3.12). Catalysed by trehalose 6-phosphate phosphatase: DESUT3_13490.
  UDP-glucose <=> alpha,alpha-Trehalose. UDP-glucose + D-Glucose <=> alpha,alpha-Trehalose + UDP (R11306, EC 2.4.1.245). Catalysed by trehalose synthase: DESUT3_01350.
  D-Glucuronolactone <=> D-Glucarate. D-Glucuronolactone + NAD+ + 2 H2O <=> D-Glucarate + NADH + H+ (R02957, EC 1.2.1.3). Catalysed by aldehyde dehydrogenase (NAD+): aldA.
  O-Succinyl-L-homoserine <=> 2-Oxobutanoate. O-Succinyl-L-homoserine + H2O <=> 2-Oxobutanoate + Succinate + Ammonia (R00999, EC 2.5.1.48). Catalysed by cystathionine gamma-synthase: DESUT3_35880.
  O-Succinyl-L-homoserine <=> L-Homocysteine. O-Succinyl-L-homoserine + Hydrogen sulfide <=> L-Homocysteine + Succinate (R01288, EC 2.5.1.48). Catalysed by cystathionine gamma-synthase: DESUT3_35880.
  Indole-3-acetaldehyde <=> Indole-3-acetate. Indole-3-acetaldehyde + NAD+ + H2O <=> Indole-3-acetate + NADH + H+ (R02678, EC 1.2.1.3). Catalysed by aldehyde dehydrogenase (NAD+): aldA.
  Formylanthranilate <=> Anthranilate. Formylanthranilate + H2O <=> Formate + Anthranilate (R00988, EC 3.5.1.9). Catalysed by arylformamidase: DESUT3_39530.
  3-Hydroxyanthranilate <=> Cinnavalininate. 2 3-Hydroxyanthranilate + 4 Oxygen <=> Cinnavalininate + 2 Superoxide + 2 Hydrogen peroxide + 2 H+ (R02670, EC 1.11.1.21). Catalysed by catalase-peroxidase: katG, katG2.
  Nicotinate D-ribonucleotide <=> Nicotinate. Nicotinate D-ribonucleotide + Diphosphate + ADP + Orthophosphate <=> Nicotinate + 5-Phospho-alpha-D-ribose 1-diphosphate + ATP + H2O + H+ (R01724, EC 6.3.4.21). Catalysed by nicotinate phosphoribosyltransferase: DESUT3_16370.
  Nicotinate <=> Nicotinamide. Nicotinamide + H2O <=> Nicotinate + Ammonia (R01268, EC 3.5.1.19). Catalysed by nicotinamidase/pyrazinamidase: DESUT3_02410.
  Nicotinate D-ribonucleotide <=> Deamino-NAD+. Deamino-NAD+ + H2O <=> AMP + Nicotinate D-ribonucleotide (R03004, EC 3.6.1.22, 3.6.1.9). Catalysed by NAD+ diphosphatase: nudC (DESUT3_34130); nucleoside triphosphate diphosphatase: mazG.
  Nicotinate D-ribonucleotide <=> Nicotinate D-ribonucleoside. Nicotinate D-ribonucleotide + H2O <=> Nicotinate D-ribonucleoside + Orthophosphate (R03346, EC 3.1.3.5). Catalysed by 5'-nucleotidase: DESUT3_15510; 5'/3'-nucleotidase: surE.
  Nicotinate D-ribonucleoside <=> Nicotinate. Nicotinate D-ribonucleoside + Orthophosphate <=> Nicotinate + alpha-D-Ribose 1-phosphate + H+ (R02295, EC 2.4.2.1). Catalysed by purine-nucleoside phosphorylase: deoD.
  NAD+ <=> NADP+. ATP + NAD+ <=> ADP + NADP+ (R00104, EC 2.7.1.23). Catalysed by NAD+ kinase: nadK (DESUT3_14540).
  NAD+ <=> Nicotinamide. NAD+ + Histone N6-acetyl-L-lysine + H2O <=> Nicotinamide + Histone-L-lysine + O-Acetyl-ADP-ribose + H+ (R10633, EC 2.3.1.286). Catalysed by NAD-dependent protein deacetylase/lipoamidase: DESUT3_33130.
  NAD+ <=> Nicotinamide. NAD+ + Protein N6-acetyl-L-lysine + H2O <=> Nicotinamide + Protein lysine + O-Acetyl-ADP-ribose + H+ (R10634, EC 2.3.1.286). Catalysed by NAD-dependent protein deacetylase/lipoamidase: DESUT3_33130.
  dGDP <=> dGTP. dGTP + Pyruvate <=> dGDP + Phosphoenolpyruvate (R01858, EC 2.7.1.40). Catalysed by pyruvate kinase: pyk_1, pyk_2.
  dGDP <=> dGMP. ATP + dGMP <=> ADP + dGDP (R02090, EC 2.7.4.8). Catalysed by guanylate kinase: gmk.
  dCDP <=> dCMP. ATP + dCMP <=> ADP + dCDP (R01665, EC 2.7.4.25). Catalysed by CMP/dCMP kinase: cmk.
  Links Enzyme N6-(lipoyl)lysine + 4-Methyl-2-oxopentanoate and [Dihydrolipoyllysine-residue (2-methylpropanoyl)transferase] S-(3-methylbutanoyl)dihydrolipoyllysine. 4-Methyl-2-oxopentanoate + Enzyme N6-(lipoyl)lysine <=> [Dihydrolipoyllysine-residue (2-methylpropanoyl)transferase] S-(3-methylbutanoyl)dihydrolipoyllysine + CO2 (R01702, EC 1.2.4.4). Catalysed by 2-oxoisovalerate dehydrogenase E1 component subunit beta: bkdB.
  GDP-mannose <=> GDP-D-mannuronate. GDP-mannose + H2O + 2 NAD+ <=> GDP-D-mannuronate + 2 NADH + 2 H+ (R00880, EC 1.1.1.132). Catalysed by GDP-mannose 6-dehydrogenase: algD (DESUT3_23450).
  L-Alanine <=> Pyruvate. L-Alanine + NAD+ + H2O <=> Pyruvate + Ammonia + NADH + H+ (R00396, EC 1.4.1.1). Catalysed by alanine dehydrogenase: ald (DESUT3_33390), DESUT3_34120.
  L-Alanine <=> D-Alanine (R00401, EC 5.1.1.1). Catalysed by alanine racemase: alr (DESUT3_09920).
  Formylmethanofuran <=> Formate. Formylmethanofuran + H2O <=> Formate + Methanofuran (R08060, EC 1.2.7.12). Catalysed by formylmethanofuran dehydrogenase subunit E: DESUT3_30130.
  Formate <=> CO2. Formate + NAD+ <=> H+ + CO2 + NADH (R00519, EC 1.17.1.9). Catalysed by formate dehydrogenase major subunit: fdnG (DESUT3_27060); formate dehydrogenase iron-sulfur subunit: fdnH (DESUT3_27050).
  Formate <=> CO2. Formate + Coenzyme F420 <=> CO2 + Reduced coenzyme F420 (R10797, EC 1.17.98.3). Catalysed by formate dehydrogenase (coenzyme F420) alpha subunit: DESUT3_05340.
  Indole <=> L-Tryptophan. L-Serine + Indole <=> L-Tryptophan + H2O (R00674, EC 4.2.1.20). Catalysed by tryptophan synthase alpha chain: trpA; tryptophan synthase beta chain: trpB_2; tryptophan synthase beta chain: trpB_1.
  O-Phospho-L-serine <=> L-Cysteine. O-Phospho-L-serine + Hydrogen sulfide <=> L-Cysteine + Orthophosphate (R07274, EC 2.5.1.47). Catalysed by cysteine synthase: cysK_1, cysK_2.
  Thymine <=> Thymidine. Thymidine + Orthophosphate <=> Thymine + 2-Deoxy-D-ribose 1-phosphate (R01570, EC 2.4.2.2). Catalysed by purine/pyrimidine-nucleoside phosphorylase: DESUT3_32970.
  dTTP <=> dTMP. dTTP + H2O <=> dTMP + Diphosphate (R11323, EC 3.6.1.9, 3.6.1.-). Catalysed by nucleoside triphosphate diphosphatase: mazG; nucleoside triphosphate pyrophosphatase: DESUT3_34360.
  Thymidine <=> dTMP. dTMP + H2O <=> Thymidine + Orthophosphate (R01569, EC 3.1.3.5). Catalysed by 5'-nucleotidase: DESUT3_15510; 5'/3'-nucleotidase: surE.
  Coenzyme F420 <=> Coenzyme F420-3. ATP + Coenzyme F420 + L-Glutamate <=> ADP + Coenzyme F420-3 + Orthophosphate (R09401, EC 6.3.2.32). Catalysed by gamma-F420-2:alpha-L-glutamate ligase: DESUT3_08310.
  7,8-Diaminononanoate <=> 8-Amino-7-(carboxyamino)nonanoate. 7,8-Diaminononanoate + CO2 <=> 8-Amino-7-(carboxyamino)nonanoate (R12933, EC 6.3.3.3). Catalysed by dethiobiotin synthetase: bioD.
  3-Hydroxypimeloyl-CoA <=> 3-Oxopimeloyl-CoA. 3-Hydroxypimeloyl-CoA + NAD+ <=> 3-Oxopimeloyl-CoA + NADH + H+ (R05305, EC 1.1.1.35). Catalysed by 3-hydroxyacyl-CoA dehydrogenase / enoyl-CoA hydratase / 3-hydroxybutyryl-CoA epimerase: DESUT3_13470; 3-hydroxyacyl-CoA dehydrogenase: DESUT3_29130.
  3-Oxopimeloyl-CoA <=> Glutaryl-CoA. 3-Oxopimeloyl-CoA + CoA <=> Glutaryl-CoA + Acetyl-CoA (R05586, EC 2.3.1.16). Catalysed by acetyl-CoA acyltransferase: DESUT3_06180, DESUT3_29120.
  Biotin <=> Biotinyl-5'-AMP. ATP + Biotin <=> Diphosphate + Biotinyl-5'-AMP (R01074, EC 6.3.4.15). Catalysed by BirA family transcriptional regulator, biotin operon repressor / biotin---[acetyl-CoA-carboxylase] ligase: birA (DESUT3_15760).
  Biotinyl-5'-AMP <=> Holo-[carboxylase]. Biotinyl-5'-AMP + Apo-[carboxylase] <=> AMP + Holo-[carboxylase] (R05145, EC 6.3.4.15). Catalysed by BirA family transcriptional regulator, biotin operon repressor / biotin---[acetyl-CoA-carboxylase] ligase: birA.
  HCO3- <=> CO2. HCO3- + H+ <=> CO2 + H2O (R10092, EC 4.2.1.1). Catalysed by carbonic anhydrase: DESUT3_06790; carbonic anhydrase: DESUT3_03160.
  Maltose <=> D-Glucose. Amylose + n D-Glucose <=> n Maltose (R05196, EC 2.4.1.25). Catalysed by 4-alpha-glucanotransferase: malQ.
  4a-Hydroxytetrahydrobiopterin <=> Dihydrobiopterin. 4a-Hydroxytetrahydrobiopterin <=> Dihydrobiopterin + H2O (R04734, EC 4.2.1.96). Catalysed by 4a-hydroxytetrahydrobiopterin dehydratase: DESUT3_09280.
  Tetrahydrobiopterin <=> 7,8-Dihydrobiopterin. Tetrahydrobiopterin + NADP+ <=> 7,8-Dihydrobiopterin + NADPH + H+ (R11765, EC 1.5.1.3). Catalysed by dihydrofolate reductase: DESUT3_05360.
  Reduced FMN <=> Prenylated FMNH2. Dimethylallyl phosphate + Reduced FMN <=> Prenylated FMNH2 + Orthophosphate (R11225, EC 2.5.1.129). Catalysed by flavin prenyltransferase: ubiX.
  Molybdoenzyme molybdenum cofactor <=> Guanylyl molybdenum cofactor. Molybdoenzyme molybdenum cofactor + GTP <=> Guanylyl molybdenum cofactor + Diphosphate (R11581, EC 2.7.7.77). Catalysed by molybdopterin-guanine dinucleotide biosynthesis protein: DESUT3_07420, DESUT3_07750.
  Molybdoenzyme molybdenum cofactor <=> Cytidylyl molybdenum cofactor. Molybdoenzyme molybdenum cofactor + CTP <=> Cytidylyl molybdenum cofactor + Diphosphate (R11582, EC 2.7.7.76). Catalysed by molybdenum cofactor cytidylyltransferase: DESUT3_38350.
  Propanoate <=> Propanoyl phosphate. ATP + Propanoate <=> ADP + Propanoyl phosphate (R01353, EC 2.7.2.1). Catalysed by acetate kinase: ackA_1, ackA_2.
